A KEGG organism pathway
Organism: Bifidobacterium longum DJO10A (Prokaryotes > Bacteria > Actinomycetota > Bifidobacterium)
Derived from the reference map by orthology, which does not show that the pathway is active here.

Reaction sequence 1:
(1) D-Glucose 1-phosphate => dTDP-glucose. dTTP + D-Glucose 1-phosphate <=> Diphosphate + dTDP-glucose (R02328, EC 2.7.7.24). Catalysed by glucose-1-phosphate thymidylyltransferase: rfbA (BLD_1570).
(2) dTDP-glucose => dTDP-4-oxo-6-deoxy-D-glucose. dTDP-glucose <=> dTDP-4-oxo-6-deoxy-D-glucose + H2O (R06513, EC 4.2.1.46). Catalysed by dTDP-glucose 4,6-dehydratase: rfbB (BLD_1568).
(3) dTDP-4-oxo-6-deoxy-D-glucose <=> dTDP-4-dehydro-beta-L-rhamnose (R06514, EC 5.1.3.13). Catalysed by dTDP-4-dehydrorhamnose 3,5-epimerase/reductase: rfbC (BLD_1569).
(4) dTDP-4-dehydro-beta-L-rhamnose => dTDP-L-rhamnose. dTDP-L-rhamnose + NADP+ <=> dTDP-4-dehydro-beta-L-rhamnose + NADPH + H+ (R02777, EC 1.1.1.133). Catalysed by dTDP-4-dehydrorhamnose 3,5-epimerase/reductase: rfbC.

Compounds on the reference map, across all species:
D-Glucose 1-phosphate; dTDP-4-dehydro-beta-L-rhamnose; dTDP-glucose; dTDP-6-deoxy-beta-L-talose; dTDP-L-rhamnose; dTDP-4-amino-4,6-dideoxy-D-glucose; dTDP-D-glucuronate; dTDP-3,4-dioxo-2,6-dideoxy-D-glucose; dTDP-D-fucose; dTDP-4-dimethylamino-4,6-dideoxy-5-C-methyl-D-allose; dTDP-4-oxo-5-C-methyl-L-rhamnose; dTDP-4-amino-4,6-dideoxy-5-C-methyl-D-allose; dTDP-4-oxo-6-deoxy-D-glucose; dTDP-3-oxo-6-deoxy-D-glucose; dTDP-3-oxo-4,6-dideoxy-D-glucose; dTDP-3-amino-3,4,6-trideoxy-D-glucose; dTDP-D-desosamine; dTDP-6-deoxy-D-allose; dTDP-3-methyl-4-oxo-2,6-dideoxy-L-allose; dTDP-L-mycarose; Maltol; dTDP-L-megosamine; dTDP-L-olivose; dTDP-L-oleandrose; dTDP-4-oxo-2,6-dideoxy-D-glucose; dTDP-3-amino-3,6-dideoxy-D-glucose; dTDP-4-oxo-6-deoxy-D-allose; dTDP-4-oxo-2,6-dideoxy-L-mannose; dTDP-4-oxo-2,6-dideoxy-D-allose; dTDP-D-mycaminose; dTDP-3-amino-2,3,6-trideoxy-4-keto-D-glucose; dTDP-5-dimethyl-L-lyxose; dTDP-3-oxo-2,6-dideoxy-D-glucose; dTDP-2,6-dideoxy-D-kanosamine; dTDP-D-angolosamine; dTDP-4-oxo-2,3,6-trideoxy-D-glucose; dTDP-4-amino-2,3,4,6-tetradeoxy-D-glucose; dTDP-D-forosamine; dTDP-3-methyl-4-oxo-2,6-dideoxy-D-glucose; dTDP-3-amino-3,6-dideoxy-alpha-D-galactopyranose; dTDP-3-dimethylamino-3,6-dideoxy-alpha-D-galactopyranose; dTDP-3-dehydro-6-deoxy-alpha-D-galactopyranose; dTDP-3-acetamido-3,6-dideoxy-alpha-D-galactopyranose; dTDP-alpha-D-fucofuranose; dTDP-3-O-methyl-4-oxo-2,6-dideoxy-L-mannose; dTDP-3-N,N-dimethylamino-2,3,6-trideoxy-4-keto-D-glucose; dTDP-3-N,N-dimethylamino-4-oxo-2,3,6-trideoxy-L-allose; dTDP-4-hydroxyamino-4,6-dideoxy-alpha-D-glucose; dTDP-4-deoxy-4-thio-alpha-D-digitoxose; dTDP-3-O-methyl-beta-L-rhamnose; dTDP-4-oxo-alpha-D-xylose; dTDP-4-oxo-2-deoxy-alpha-D-pentos-2-ene; dTDP-4-oxo-2-deoxy-beta-L-xylose; dTDP-4-amino-2,4-dideoxy-beta-L-xylose; dTDP-4-methylamino-2,4-dideoxy-beta-L-xylose; dTDP-4-ethylamino-3-O-methyl-2,4-dideoxy-L-threo-pentopyranose; dTDP-3-methyl-4-oxo-alpha-D-ribopyranose; dTDP-madurosamine

Name of this pathway: Polyketide sugar unit biosynthesis - Bifidobacterium longum DJO10A
KEGG pathway blj00523
Class: Metabolism > Metabolism of terpenoids and polyketides

Modules complete in this genome:
dTDP-L-Rha biosynthesis, Glc-1P => dTDP-L-Rha (M00793)

Related pathways:
Novobiocin biosynthesis; Amino sugar and nucleotide sugar metabolism; Streptomycin biosynthesis
